Opt83333_1.gapfilled (migp11/consistency-analysis): Pyruvate metabolism II: acetyl-CoA, acetogenesis from pyruvate
Organism: an organism or community that the file does not name
4 reactions and 5 genes.

- H2O + Acetylphosphate => 2 H+ + Acetate + Phosphate in the cytosol. Acetyl phosphate phosphohydrolase (EC 3.6.1.7), encoded by peg.953.
- Enzyme N6-(dihydrolipoyl)lysine + Acetyl-CoA <=> S-Acetyldihydrolipoamide-E_C10H19NO2S2 + CoA in the cytosol. acetyl-CoA:enzyme N6-(dihydrolipoyl)lysine S-acetyltransferase (EC 2.3.1.12), encoded by peg.115.
- 2-Hydroxyethyl-ThPP + Enzyme N6-(lipoyl)lysine <=> TPP + S-Acetyldihydrolipoamide-E_C10H19NO2S2 in the cytosol. 2-(alpha-Hydroxyethyl)thiamine diphosphate:lipoamide (EC 1.2.4.1), encoded by peg.114.
- TPP + H+ + Pyruvate => CO2 + 2-Hydroxyethyl-ThPP in the cytosol. pyruvate:thiamin diphosphate acetaldehydetransferase (EC 1.2.4.1, 2.2.1.6, 4.1.1.1), encoded by peg.3607 and peg.3608.

Genes: peg.114, peg.953, peg.3607, peg.3608, peg.115